A KEGG organism pathway
Organism: Corylus avellana (European hazelnut) (Eukaryotes > Plants > Eudicots > Birch family) (part 2 of 12)
Derived from the reference map by orthology, which does not show that the pathway is active here.

Reaction sequence 6
8. D-Erythrose 4-phosphate + Glycerone phosphate <=> Sedoheptulose 1,7-bisphosphate. Sedoheptulose 1,7-bisphosphate <=> Glycerone phosphate + D-Erythrose 4-phosphate (R01829, EC 4.1.2.13). Catalysed by fructose-bisphosphate aldolase, class I: 132174707, 132177220, PDE345, 132191716.
9. From the product of step 7: D-Erythrose 4-phosphate + D-Fructose 6-phosphate <=> Sedoheptulose 7-phosphate + D-Glyceraldehyde 3-phosphate. Sedoheptulose 7-phosphate + D-Glyceraldehyde 3-phosphate <=> D-Erythrose 4-phosphate + D-Fructose 6-phosphate (R08575, EC 2.2.1.2). Catalysed by transaldolase: 132175114, TRA2 (132179509).
10. From the product of step 8: Sedoheptulose 1,7-bisphosphate <=> Sedoheptulose 7-phosphate. Sedoheptulose 1,7-bisphosphate + H2O <=> Sedoheptulose 7-phosphate + Orthophosphate (R01845, EC 3.1.3.37). Catalysed by sedoheptulose-bisphosphatase: SBPASE (132186155).
11. Sedoheptulose 7-phosphate + D-Glyceraldehyde 3-phosphate <=> D-Ribose 5-phosphate + D-Xylulose 5-phosphate (R01641, EC 2.2.1.1). Catalysed by transketolase: 132186601.
12. D-Ribose 5-phosphate <=> D-Ribulose 5-phosphate (R01056, EC 5.3.1.6). Catalysed by ribose 5-phosphate isomerase A: EMB3119 (132170921), 132171064, 132179392.
13. From the product of step 11: D-Xylulose 5-phosphate <=> D-Ribulose 5-phosphate. D-Ribulose 5-phosphate <=> D-Xylulose 5-phosphate (R01529, EC 5.1.3.1). Catalysed by ribulose-phosphate 3-epimerase: RPE (132175989), 132181082, 132181456.
14. D-Ribulose 5-phosphate <=> D-Ribulose 1,5-bisphosphate. ATP + D-Ribulose 5-phosphate <=> ADP + D-Ribulose 1,5-bisphosphate (R01523, EC 2.7.1.19). Catalysed by phosphoribulokinase: PRK (132176210).

Reaction sequence 7 (genes listed for only part of it)
1. L-Phenylalanine <=> trans-Cinnamate. L-Phenylalanine <=> trans-Cinnamate + Ammonia (R00697, EC 4.3.1.24). Catalysed by phenylalanine ammonia-lyase: 132164899, 132165223, 132166394, 132166395, 132166396, 132166427, 132166707, 132166803, 132186144, 132186162, 132186175, 132187588, PAL1 (132191837).
2. trans-Cinnamate <=> 4-Coumarate. trans-Cinnamate + [Reduced NADPH---hemoprotein reductase] + Oxygen <=> 4-Coumarate + [Oxidized NADPH---hemoprotein reductase] + H2O (R02253, EC 1.14.14.91). Catalysed by trans-cinnamate 4-monooxygenase: 132163882, 132184522, 132185446, C4H (132189081).
3. New starting compound: L-Tyrosine <=> 4-Coumarate. Reaction R00737. No gene is listed for this step.
4. 4-Coumarate <=> p-Coumaroyl-CoA. ATP + 4-Coumarate + CoA <=> AMP + Diphosphate + p-Coumaroyl-CoA (R01616, EC 6.2.1.12). Catalysed by 4-coumarate--CoA ligase: 132161734, 132162368, 132163554, 132164115, 132173726, 132174901, ACOS5 (132179858), 132179872, 132182480, 132183285, 132187375, 132190399, 132192141.
5. p-Coumaroyl-CoA <=> 4-Hydroxycinnamyl aldehyde. 4-Hydroxycinnamyl aldehyde + CoA + NADP+ <=> p-Coumaroyl-CoA + NADPH + H+ (R01615, EC 1.2.1.44). Catalysed by cinnamoyl-CoA reductase: 132186889.
6. 4-Hydroxycinnamyl aldehyde <=> 4-Coumaryl alcohol. 4-Hydroxycinnamyl aldehyde + NADPH + H+ <=> 4-Coumaryl alcohol + NADP+ (R07437, EC 1.1.1.195). Catalysed by cinnamyl-alcohol dehydrogenase: 132165342, 132173982, 132173983, 132174429, 132174908, 132178992, 132186187, 132190227, 132190273; cinnamyl-alcohol dehydrogenase: 132162133, 132167398, 132170462, 132172621, 132189812.
7. From the product of step 4: p-Coumaroyl-CoA <=> 4-Coumaroylshikimate. p-Coumaroyl-CoA + Shikimate <=> CoA + 4-Coumaroylshikimate (R02416, EC 2.3.1.133). Catalysed by shikimate O-hydroxycinnamoyltransferase: 132161599, 132169044, 132173319, 132173496, 132173499, 132173501, 132175165, 132175809, 132176734, 132176958, 132177030, 132178471, 132179617, 132179699, 132179956, 132179999, 132182575, 132184827, 132187158, 132187166, 132188367, 132189052, 132189058, 132191275, 132191276, 132191722, 132192062.
8. 4-Coumaroylshikimate <=> 5-O-Caffeoylshikimic acid. 4-Coumaroylshikimate + [Reduced NADPH---hemoprotein reductase] + Oxygen <=> 5-O-Caffeoylshikimic acid + [Oxidized NADPH---hemoprotein reductase] + H2O (R06582, EC 1.14.14.96). Catalysed by 5-O-(4-coumaroyl)-D-quinate 3'-monooxygenase: 132161799, 132161912.
9. 5-O-Caffeoylshikimic acid <=> Caffeoyl-CoA. 5-O-Caffeoylshikimic acid + CoA <=> Caffeoyl-CoA + Shikimate (R07433, EC 2.3.1.133). Catalysed by shikimate O-hydroxycinnamoyltransferase: 132161599, 132169044, 132173319, 132173496, 132173499, 132173501, 132175165, 132175809, 132176734, 132176958, 132177030, 132178471, 132179617, 132179699, 132179956, 132179999, 132182575, 132184827, 132187158, 132187166, 132188367, 132189052, 132189058, 132191275, 132191276, 132191722, 132192062.
10. Caffeoyl-CoA <=> Feruloyl-CoA. S-Adenosyl-L-methionine + Caffeoyl-CoA <=> S-Adenosyl-L-homocysteine + Feruloyl-CoA (R01942, EC 2.1.1.104). Catalysed by caffeoyl-CoA O-methyltransferase: 132165254, 132165657, 132165756, 132165786, 132177206, 132177469, 132178513, 132179257.
11. Feruloyl-CoA <=> Coniferyl aldehyde. Coniferyl aldehyde + CoA + NADP+ <=> Feruloyl-CoA + NADPH + H+ (R02193, EC 1.2.1.44). Catalysed by cinnamoyl-CoA reductase: 132186889.
12. Coniferyl aldehyde <=> Coniferyl alcohol. Coniferyl alcohol + NADP+ <=> Coniferyl aldehyde + NADPH + H+ (R02593, EC 1.1.1.195). Catalysed by cinnamyl-alcohol dehydrogenase: 132165342, 132173982, 132173983, 132174429, 132174908, 132178992, 132186187, 132190227, 132190273; cinnamyl-alcohol dehydrogenase: 132162133, 132167398, 132170462, 132172621, 132189812.
13. From the product of step 11: Coniferyl aldehyde <=> 5-Hydroxyconiferaldehyde. Coniferyl aldehyde + NADPH + H+ + Oxygen <=> 5-Hydroxyconiferaldehyde + NADP+ + H2O (R06572, EC 1.14.13.-). Catalysed by ferulate-5-hydroxylase: 132172598.
14. 5-Hydroxyconiferaldehyde <=> Sinapoyl aldehyde. 5-Hydroxyconiferaldehyde + S-Adenosyl-L-methionine <=> Sinapoyl aldehyde + S-Adenosyl-L-homocysteine (R06576, EC 2.1.1.68). Catalysed by caffeic acid 3-O-methyltransferase / acetylserotonin O-methyltransferase / flavone 3'-O-methyltransferase: 132169418, 132173707, 132184044, 132184054, 132184268, 132184521, 132185620, 132185634, 132186245, 132186637, 132186751, 132186918, 132186982, 132187356, 132187372, 132187934, 132187935, 132188334, 132188393, 132190131, OMT1 (132190319).
15. Sinapoyl aldehyde <=> Sinapyl alcohol. Sinapyl alcohol + NADP+ <=> Sinapoyl aldehyde + NADPH + H+ (R03918, EC 1.1.1.195). Catalysed by cinnamyl-alcohol dehydrogenase: 132165342, 132173982, 132173983, 132174429, 132174908, 132178992, 132186187, 132190227, 132190273; cinnamyl-alcohol dehydrogenase: 132162133, 132167398, 132170462, 132172621, 132189812.

Reaction sequence 8
1. Phytyl diphosphate + Homogentisate <=> 2-Methyl-6-phytylquinol. Phytyl diphosphate + Homogentisate <=> 2-Methyl-6-phytylquinol + Diphosphate + CO2 (R07500, EC 2.5.1.115). Catalysed by homogentisate phytyltransferase / homogentisate geranylgeranyltransferase: HPT1 (132190167), 132190365.
2. 2-Methyl-6-phytylquinol <=> 2,3-Dimethyl-5-phytylquinol. 2-Methyl-6-phytylquinol + S-Adenosyl-L-methionine <=> 2,3-Dimethyl-5-phytylquinol + S-Adenosyl-L-homocysteine (R07501, EC 2.1.1.295). Catalysed by MPBQ/MSBQ methyltransferase: APG1 (132170894), 132177490.
3. 2,3-Dimethyl-5-phytylquinol <=> gamma-Tocopherol (R07502, EC 5.5.1.24). Catalysed by tocopherol cyclase: 132189356, 132190937.
4. gamma-Tocopherol <=> alpha-Tocopherol. S-Adenosyl-L-methionine + gamma-Tocopherol <=> S-Adenosyl-L-homocysteine + alpha-Tocopherol (R07236, EC 2.1.1.95). Catalysed by tocopherol O-methyltransferase: 132167650, G-TMT (132182424).
5. From the product of step 1: 2-Methyl-6-phytylquinol <=> delta-Tocopherol (R07503, EC 5.5.1.24). Catalysed by tocopherol cyclase: 132189356, 132190937.
6. delta-Tocopherol <=> beta-Tocopherol. delta-Tocopherol + S-Adenosyl-L-methionine <=> beta-Tocopherol + S-Adenosyl-L-homocysteine (R07504, EC 2.1.1.95). Catalysed by tocopherol O-methyltransferase: 132167650, G-TMT.
7. From the substrate of step 1: Geranylgeranyl diphosphate + Homogentisate <=> 6-Geranylgeranyl-2-methylbenzene-1,4-diol. Geranylgeranyl diphosphate + Homogentisate <=> Diphosphate + 6-Geranylgeranyl-2-methylbenzene-1,4-diol + CO2 (R10708, EC 2.5.1.116). Catalysed by homogentisate phytyltransferase / homogentisate geranylgeranyltransferase: HPT1, 132190365.
8. 6-Geranylgeranyl-2-methylbenzene-1,4-diol <=> 6-Geranylgeranyl-2,3-dimethylbenzene-1,4-diol. S-Adenosyl-L-methionine + 6-Geranylgeranyl-2-methylbenzene-1,4-diol <=> S-Adenosyl-L-homocysteine + 6-Geranylgeranyl-2,3-dimethylbenzene-1,4-diol (R10710, EC 2.1.1.295). Catalysed by MPBQ/MSBQ methyltransferase: APG1, 132177490.
9. 6-Geranylgeranyl-2,3-dimethylbenzene-1,4-diol <=> gamma-Tocotrienol. gamma-Tocotrienol <=> 6-Geranylgeranyl-2,3-dimethylbenzene-1,4-diol (R10624, EC 5.5.1.24). Catalysed by tocopherol cyclase: 132189356, 132190937.
10. gamma-Tocotrienol <=> alpha-Tocotrienol. S-Adenosyl-L-methionine + gamma-Tocotrienol <=> S-Adenosyl-L-homocysteine + alpha-Tocotrienol (R10491, EC 2.1.1.95). Catalysed by tocopherol O-methyltransferase: 132167650, G-TMT.
11. From the product of step 7: 6-Geranylgeranyl-2-methylbenzene-1,4-diol <=> delta-Tocotrienol. delta-Tocotrienol <=> 6-Geranylgeranyl-2-methylbenzene-1,4-diol (R10623, EC 5.5.1.24). Catalysed by tocopherol cyclase: 132189356, 132190937.
12. delta-Tocotrienol <=> beta-Tocotrienol. S-Adenosyl-L-methionine + delta-Tocotrienol <=> S-Adenosyl-L-homocysteine + beta-Tocotrienol (R10492, EC 2.1.1.95). Catalysed by tocopherol O-methyltransferase: 132167650, G-TMT.

Reaction sequence 9 (genes listed for only part of it)
1. GTP <=> Formamidopyrimidine nucleoside triphosphate. GTP + H2O <=> Formamidopyrimidine nucleoside triphosphate (R00428, EC 3.5.4.16). Catalysed by GTP cyclohydrolase IA: 132183164.
2. Formamidopyrimidine nucleoside triphosphate <=> 2,5-Diaminopyrimidine nucleoside triphosphate. Formamidopyrimidine nucleoside triphosphate + H2O <=> 2,5-Diaminopyrimidine nucleoside triphosphate + Formate (R05046, EC 3.5.4.16). Catalysed by GTP cyclohydrolase IA: 132183164.
3. 2,5-Diaminopyrimidine nucleoside triphosphate <=> 2,5-Diamino-6-(5'-triphosphoryl-3',4'-trihydroxy-2'-oxopentyl)-amino-4-oxopyrimidine (R05048, EC 3.5.4.16). Catalysed by GTP cyclohydrolase IA: 132183164.
4. 2,5-Diamino-6-(5'-triphosphoryl-3',4'-trihydroxy-2'-oxopentyl)-amino-4-oxopyrimidine <=> 7,8-Dihydroneopterin 3'-triphosphate. 7,8-Dihydroneopterin 3'-triphosphate + H2O <=> 2,5-Diamino-6-(5'-triphosphoryl-3',4'-trihydroxy-2'-oxopentyl)-amino-4-oxopyrimidine (R04639, EC 3.5.4.16). Catalysed by GTP cyclohydrolase IA: 132183164.
5. 7,8-Dihydroneopterin 3'-triphosphate <=> Dihydroneopterin phosphate. Reaction R04638. No gene is listed for this step.
6. Dihydroneopterin phosphate <=> 7,8-Dihydroneopterin. Reaction R04621. No gene is listed for this step.
- Alternative to steps 5-6: 7,8-Dihydroneopterin 3'-triphosphate <=> 7,8-Dihydroneopterin. 7,8-Dihydroneopterin 3'-triphosphate + 3 H2O <=> 7,8-Dihydroneopterin + 3 Orthophosphate (R04620, EC 3.1.3.1). Catalysed by alkaline phosphatase D: 132189046.
7. 7,8-Dihydroneopterin <=> 6-(Hydroxymethyl)-7,8-dihydropterin. 7,8-Dihydroneopterin <=> Glycolaldehyde + 6-(Hydroxymethyl)-7,8-dihydropterin (R03504, EC 4.1.2.25). Catalysed by 7,8-dihydroneopterin aldolase/epimerase/oxygenase: 132162572.
8. 6-(Hydroxymethyl)-7,8-dihydropterin <=> 6-Hydroxymethyl-7,8-dihydropterin diphosphate. ATP + 6-(Hydroxymethyl)-7,8-dihydropterin <=> AMP + 6-Hydroxymethyl-7,8-dihydropterin diphosphate (R03503, EC 2.7.6.3). Catalysed by 2-amino-4-hydroxy-6-hydroxymethyldihydropteridine diphosphokinase / dihydropteroate synthase: 132177778.
9. From the product of step 7: 6-(Hydroxymethyl)-7,8-dihydropterin <=> Dihydropteroate. 6-(Hydroxymethyl)-7,8-dihydropterin + 4-Aminobenzoate <=> Dihydropteroate + H2O (R03066, EC 2.5.1.15). Catalysed by 2-amino-4-hydroxy-6-hydroxymethyldihydropteridine diphosphokinase / dihydropteroate synthase: 132177778.
10. From the product of step 8: 6-Hydroxymethyl-7,8-dihydropterin diphosphate <=> Dihydropteroate. 6-Hydroxymethyl-7,8-dihydropterin diphosphate + 4-Aminobenzoate <=> Diphosphate + Dihydropteroate (R03067, EC 2.5.1.15). Catalysed by 2-amino-4-hydroxy-6-hydroxymethyldihydropteridine diphosphokinase / dihydropteroate synthase: 132177778.
11. Dihydropteroate <=> Dihydrofolate. ATP + Dihydropteroate + L-Glutamate <=> ADP + Orthophosphate + Dihydrofolate (R02237, EC 6.3.2.12, 6.3.2.17). Catalysed by folylpolyglutamate synthase: DFB (132187084), DFC (132191895); dihydrofolate synthase: 132167187.
12. Dihydrofolate <=> Tetrahydrofolate. Tetrahydrofolate + NAD+ <=> Dihydrofolate + NADH + H+ (R00936, EC 1.5.1.3). Catalysed by dihydrofolate reductase / thymidylate synthase: 132189920, 132191371. Alternatively: Tetrahydrofolate + NADP+ <=> Dihydrofolate + NADPH + H+ (R00939, EC 1.5.1.3). Catalysed by dihydrofolate reductase / thymidylate synthase: 132189920, 132191371.

Reaction sequence 10
1. beta-D-Glucose 6-phosphate <=> D-Glucono-1,5-lactone 6-phosphate. beta-D-Glucose 6-phosphate + NADP+ <=> D-Glucono-1,5-lactone 6-phosphate + NADPH + H+ (R02736, EC 1.1.1.363, 1.1.1.49). Catalysed by glucose-6-phosphate 1-dehydrogenase: G6PD4 (132170498), 132179219, G6PD2 (132179261), 132180320, 132180321, 132180836, 132181260. Alternatively: beta-D-Glucose 6-phosphate + NAD+ <=> D-Glucono-1,5-lactone 6-phosphate + NADH + H+ (R10907, EC 1.1.1.363). Catalysed by glucose-6-phosphate 1-dehydrogenase: G6PD4, 132179219, G6PD2, 132180320, 132180321, 132180836, 132181260.
2. D-Glucono-1,5-lactone 6-phosphate <=> 6-Phospho-D-gluconate. D-Glucono-1,5-lactone 6-phosphate + H2O <=> 6-Phospho-D-gluconate (R02035, EC 3.1.1.31). Catalysed by 6-phosphogluconolactonase: 132167021, 132176044, 132176055, 132176064, PGL1 (132179185).
3. 6-Phospho-D-gluconate <=> D-Ribulose 5-phosphate. 6-Phospho-D-gluconate + NADP+ <=> D-Ribulose 5-phosphate + CO2 + NADPH + H+ (R01528, EC 1.1.1.44). Catalysed by 6-phosphogluconate dehydrogenase: 132175572, 132180380. Alternatively: 6-Phospho-D-gluconate + NAD+ <=> D-Ribulose 5-phosphate + CO2 + NADH + H+ (R10221, EC 1.1.1.343). Catalysed by 6-phosphogluconate dehydrogenase: 132175572, 132180380.
4. D-Ribulose 5-phosphate <=> D-Xylulose 5-phosphate. Reaction R01529 (RPE, 132181082, 132181456), as in step 13 of reaction sequence 6.
5. From the product of step 3: D-Ribulose 5-phosphate <=> D-Ribose 5-phosphate. Reaction R01056 (EMB3119, 132171064, 132179392), as in step 12 of reaction sequence 6.
6. D-Ribose 5-phosphate + D-Xylulose 5-phosphate <=> Sedoheptulose 7-phosphate + D-Glyceraldehyde 3-phosphate. Reaction R01641 (132186601), as in step 11 of reaction sequence 6.
7. Sedoheptulose 7-phosphate + D-Glyceraldehyde 3-phosphate <=> D-Erythrose 4-phosphate + D-Fructose 6-phosphate. Reaction R08575 (132175114, TRA2), as in step 9 of reaction sequence 6.
8. D-Erythrose 4-phosphate + D-Xylulose 5-phosphate <=> D-Fructose 6-phosphate + D-Glyceraldehyde 3-phosphate. Reaction R01067 (132186601), as in step 7 of reaction sequence 6.
9. D-Fructose 6-phosphate <=> alpha-D-Glucose 6-phosphate. alpha-D-Glucose 6-phosphate <=> D-Fructose 6-phosphate (R13199, EC 5.3.1.9). Catalysed by glucose-6-phosphate isomerase: 132173671, 132184377, PGI1 (132189640).
10. alpha-D-Glucose 6-phosphate <=> beta-D-Glucose 6-phosphate (R02739, EC 5.1.3.15, 5.3.1.9). Catalysed by glucose-6-phosphate 1-epimerase: 132174691, 132180996, 132186928, 132187085, 132187379, 132188689, 132189885; glucose-6-phosphate isomerase: 132173671, 132184377, PGI1.

Reaction sequence 11
1. Pyruvate <=> (S)-2-Acetolactate. (S)-2-Acetolactate + CO2 <=> 2 Pyruvate (R00226, EC 2.2.1.6). Catalysed by acetolactate synthase I/II/III large subunit: CSR1 (132173827), 132175953, 132176543; acetolactate synthase I/III small subunit: VAT1 (132172611), 132179533.
2. (S)-2-Acetolactate <=> 3-Hydroxy-3-methyl-2-oxobutanoic acid (R05071, EC 1.1.1.86). Catalysed by ketol-acid reductoisomerase: 132170521, 132180873.
3. 3-Hydroxy-3-methyl-2-oxobutanoic acid => (R)-2,3-Dihydroxy-3-methylbutanoate. (R)-2,3-Dihydroxy-3-methylbutanoate + NADP+ <=> 3-Hydroxy-3-methyl-2-oxobutanoic acid + NADPH + H+ (R04440, EC 1.1.1.86). Catalysed by ketol-acid reductoisomerase: 132170521, 132180873.
- Alternative to steps 2-3: (S)-2-Acetolactate => (R)-2,3-Dihydroxy-3-methylbutanoate. (R)-2,3-Dihydroxy-3-methylbutanoate + NADP+ <=> (S)-2-Acetolactate + NADPH + H+ (R04439, EC 1.1.1.86). Catalysed by ketol-acid reductoisomerase: 132170521, 132180873.
4. (R)-2,3-Dihydroxy-3-methylbutanoate <=> 3-Methyl-2-oxobutanoic acid. (R)-2,3-Dihydroxy-3-methylbutanoate <=> 3-Methyl-2-oxobutanoic acid + H2O (R04441, EC 4.2.1.9). Catalysed by dihydroxy-acid dehydratase: 132178880.
5. 3-Methyl-2-oxobutanoic acid <=> L-Valine. L-Valine + 2-Oxoglutarate <=> 3-Methyl-2-oxobutanoic acid + L-Glutamate (R01214, EC 2.6.1.42). Catalysed by branched-chain amino acid aminotransferase: 132164994, 132171091, 132177475, 132177737, 132178681, 132179180, 132185673.
6. New starting compound: 2-Oxobutanoate <=> (S)-2-Aceto-2-hydroxybutanoate. Pyruvate + 2-Oxobutanoate <=> (S)-2-Aceto-2-hydroxybutanoate + CO2 (R08648, EC 2.2.1.6). Catalysed by acetolactate synthase I/II/III large subunit: CSR1, 132175953, 132176543; acetolactate synthase I/III small subunit: VAT1, 132179533.
7. (S)-2-Aceto-2-hydroxybutanoate <=> (R)-3-Hydroxy-3-methyl-2-oxopentanoate (R05069, EC 1.1.1.86). Catalysed by ketol-acid reductoisomerase: 132170521, 132180873.
8. (R)-3-Hydroxy-3-methyl-2-oxopentanoate => (R)-2,3-Dihydroxy-3-methylpentanoate. (R)-2,3-Dihydroxy-3-methylpentanoate + NADP+ <=> (R)-3-Hydroxy-3-methyl-2-oxopentanoate + NADPH + H+ (R05068, EC 1.1.1.86). Catalysed by ketol-acid reductoisomerase: 132170521, 132180873.
9. (R)-2,3-Dihydroxy-3-methylpentanoate <=> (S)-3-Methyl-2-oxopentanoic acid. (R)-2,3-Dihydroxy-3-methylpentanoate <=> (S)-3-Methyl-2-oxopentanoic acid + H2O (R05070, EC 4.2.1.9). Catalysed by dihydroxy-acid dehydratase: 132178880.
10. (S)-3-Methyl-2-oxopentanoic acid <=> L-Isoleucine. L-Isoleucine + 2-Oxoglutarate <=> (S)-3-Methyl-2-oxopentanoic acid + L-Glutamate (R02199, EC 2.6.1.42). Catalysed by branched-chain amino acid aminotransferase: 132164994, 132171091, 132177475, 132177737, 132178681, 132179180, 132185673.

Reaction sequence 12
1. alpha-D-Glucose <=> alpha-D-Glucose 6-phosphate. ATP + alpha-D-Glucose <=> ADP + alpha-D-Glucose 6-phosphate (R01786, EC 2.7.1.1). Catalysed by hexokinase: 132164131, 132165572, 132166576, 132186420, 132187332, HXK3 (132190453).
2. alpha-D-Glucose 6-phosphate <=> D-Fructose 6-phosphate. Reaction R13199 (132173671, 132184377, PGI1), as in step 9 of reaction sequence 10.
3. D-Fructose 6-phosphate <=> D-Fructose 1,6-bisphosphate. ATP + D-Fructose 6-phosphate <=> ADP + D-Fructose 1,6-bisphosphate (R00756, EC 2.7.1.11). Catalysed by 6-phosphofructokinase 1: PFK1 (132165452), PFK2 (132170226), 132170795, 132181405, PFK5 (132186600), 132186660, 132189106, PFK4 (132190597).
4. D-Fructose 1,6-bisphosphate <=> Glycerone phosphate + D-Glyceraldehyde 3-phosphate. Reaction R01068 (132174707, 132177220, PDE345, 132191716), as in step 5 of reaction sequence 6.
5. Glycerone phosphate <=> D-Glyceraldehyde 3-phosphate. Reaction R01015 (132164509, TIM, TPI), as in step 4 of reaction sequence 6.
6. D-Glyceraldehyde 3-phosphate <=> 3-Phospho-D-glyceroyl phosphate. Reaction R01061 (132173444, GAPCP-2, 132177396), as in step 3 of reaction sequence 6. Alternatively: Reaction R01063 (132178499, 132178784, GAPB), as in step 3 of reaction sequence 6.
7. 3-Phospho-D-glyceroyl phosphate <=> 3-Phospho-D-glycerate. Reaction R01512 (132173909, 132174650, 132191776), as in step 2 of reaction sequence 6.
8. 3-Phospho-D-glycerate <=> 2-Phospho-D-glycerate. 2-Phospho-D-glycerate <=> 3-Phospho-D-glycerate (R01518, EC 5.4.2.11, 5.4.2.12). Catalysed by 2,3-bisphosphoglycerate-dependent phosphoglycerate mutase: 132190063; 2,3-bisphosphoglycerate-independent phosphoglycerate mutase: 132191538; 2,3-bisphosphoglycerate-dependent phosphoglycerate mutase: 132187022.
9. 2-Phospho-D-glycerate <=> Phosphoenolpyruvate. 2-Phospho-D-glycerate <=> Phosphoenolpyruvate + H2O (R00658, EC 4.2.1.11). Catalysed by enolase 1/2/3: ENOC (132164397), 132182644, ENO1 (132184839), LOS2 (132191509).
10. Phosphoenolpyruvate <=> Pyruvate. ATP + Pyruvate <=> ADP + Phosphoenolpyruvate (R00200, EC 2.7.1.40). Catalysed by pyruvate kinase: 132162541, 132163771, 132164024, PKP-BETA1 (132166963), 132167023, 132167660, 132174081, 132174083, PKP3 (132174770), PKP-ALPHA (132178629), 132179761, 132180071, 132182022, 132182923, 132183837, 132191543.

Reaction sequence 13 (genes listed for only part of it)
1. Geranylgeranyl diphosphate <=> Prephytoene diphosphate. 2 Geranylgeranyl diphosphate <=> Diphosphate + Prephytoene diphosphate (R02065, EC 2.5.1.32). Catalysed by 15-cis-phytoene synthase: 132164622, 132180877, 132180878, PSY (132182458).
2. Prephytoene diphosphate <=> 15-cis-Phytoene. Prephytoene diphosphate <=> Diphosphate + 15-cis-Phytoene (R04218, EC 2.5.1.32). Catalysed by 15-cis-phytoene synthase: 132164622, 132180877, 132180878, PSY.
3. 15-cis-Phytoene <=> 15,9'-dicis-Phytofluene. 15-cis-Phytoene + Plastoquinone <=> 15,9'-dicis-Phytofluene + Plastoquinol (R09653, EC 1.3.5.5). Catalysed by 15-cis-phytoene desaturase: PDS3 (132177412).
4. 15,9'-dicis-Phytofluene <=> 9,15,9'-tricis-zeta-Carotene. 15,9'-dicis-Phytofluene + Plastoquinone <=> 9,15,9'-tricis-zeta-Carotene + Plastoquinol (R09654, EC 1.3.5.5). Catalysed by 15-cis-phytoene desaturase: PDS3.
5. 9,15,9'-tricis-zeta-Carotene <=> 9,9'-dicis-zeta-Carotene (R09655, EC 5.2.1.12). Catalysed by zeta-carotene isomerase: Z-ISO (132177001).
6. 9,9'-dicis-zeta-Carotene <=> 7,9,9'-tricis-Neurosporene. 9,9'-dicis-zeta-Carotene + Quinone <=> 7,9,9'-tricis-Neurosporene + Hydroquinone (R09656, EC 1.3.5.6). Catalysed by zeta-carotene desaturase: ZDS (132171613).
7. 7,9,9'-tricis-Neurosporene <=> 7,9,7',9'-tetracis-Lycopene. 7,9,9'-tricis-Neurosporene + Quinone <=> 7,9,7',9'-tetracis-Lycopene + Hydroquinone (R09658, EC 1.3.5.6). Catalysed by zeta-carotene desaturase: ZDS.
8. 7,9,7',9'-tetracis-Lycopene <=> Lycopene (R07512, EC 5.2.1.13). Catalysed by prolycopene isomerase: CRTISO (132191346).
9. From the product of step 2: 15-cis-Phytoene <=> all-trans-Phytofluene. Reaction R09692. No gene is listed for this step.
10. all-trans-Phytofluene <=> all-trans-zeta-Carotene. all-trans-Phytofluene + Acceptor <=> all-trans-zeta-Carotene + Reduced acceptor (R04787, EC 1.3.5.5). Catalysed by 15-cis-phytoene desaturase: PDS3.
11. all-trans-zeta-Carotene <=> all-trans-Neurosporene. all-trans-zeta-Carotene + Reduced acceptor + Oxygen <=> all-trans-Neurosporene + 2 H2O + Acceptor (R04798, EC 1.3.5.6). Catalysed by zeta-carotene desaturase: ZDS.
12. all-trans-Neurosporene <=> Lycopene. all-trans-Neurosporene + Reduced acceptor + Oxygen <=> Lycopene + Acceptor + 2 H2O (R04800, EC 1.3.5.6). Catalysed by zeta-carotene desaturase: ZDS.

Reaction sequence 14
1. D-Ribulose 1,5-bisphosphate <=> 2-Phosphoglycolate + 3-Phospho-D-glycerate. D-Ribulose 1,5-bisphosphate + Oxygen <=> 3-Phospho-D-glycerate + 2-Phosphoglycolate (R03140, EC 4.1.1.39). Catalysed by ribulose-bisphosphate carboxylase large chain: rbcL; ribulose-bisphosphate carboxylase small chain: 132180985, 132185609, 132185724, 132189721.
2. 2-Phosphoglycolate <=> Glycolate. 2-Phosphoglycolate + H2O <=> Glycolate + Orthophosphate (R01334, EC 3.1.3.18). Catalysed by phosphoglycolate phosphatase: PGLP2 (132170734), 132171179, 132176942.
3. Glycolate + Oxygen <=> Glyoxylate + Hydrogen peroxide (R00475, EC 1.1.3.15). Catalysed by (S)-2-hydroxy-acid oxidase: 132171391, 132175691, 132186145, 132186830, 132186954, 132187230, 132188153.
4. Hydrogen peroxide => Oxygen. 2 Hydrogen peroxide <=> Oxygen + 2 H2O (R00009, EC 1.11.1.6). Catalysed by catalase: 132189213, 132189215.
5. From the product of step 3: Glyoxylate + L-Glutamate <=> 2-Oxoglutarate + Glycine. Glycine + 2-Oxoglutarate <=> Glyoxylate + L-Glutamate (R00372, EC 2.6.1.4, 2.6.1.44). Catalysed by alanine-glyoxylate transaminase / (R)-3-amino-2-methylpropionate-pyruvate transaminase: 132162503, 132164578, 132165676, 132191367; alanine-glyoxylate transaminase / serine-glyoxylate transaminase / serine-pyruvate transaminase: AGT (132164040); glutamate--glyoxylate aminotransferase: AOAT2 (132177564).
- Alternative to step 5: Glyoxylate <=> Glycine. L-Alanine + Glyoxylate <=> Pyruvate + Glycine (R00369, EC 2.6.1.44). Catalysed by alanine-glyoxylate transaminase / (R)-3-amino-2-methylpropionate-pyruvate transaminase: 132162503, 132164578, 132165676, 132191367; alanine-glyoxylate transaminase / serine-glyoxylate transaminase / serine-pyruvate transaminase: AGT; glutamate--glyoxylate aminotransferase: AOAT2.
6. Glycine <=> L-Serine. 5,10-Methylenetetrahydrofolate + Glycine + H2O <=> Tetrahydrofolate + L-Serine (R00945, EC 2.1.2.1). Catalysed by glycine hydroxymethyltransferase: SHM1 (132170511), 132177390, 132177400, SHM4 (132177680), 132180061, SHM3 (132184236), 132184607, 132189422.
7. L-Serine + Glyoxylate <=> Hydroxypyruvate + Glycine (R00588, EC 2.6.1.45). Catalysed by alanine-glyoxylate transaminase / serine-glyoxylate transaminase / serine-pyruvate transaminase: AGT.
8. Hydroxypyruvate <=> D-Glycerate. D-Glycerate + NAD+ <=> Hydroxypyruvate + NADH + H+ (R01388, EC 1.1.1.29, 1.1.1.81). Catalysed by glycerate dehydrogenase: HPR (132184428); glyoxylate/hydroxypyruvate reductase: 132174889, 132188749. Alternatively: D-Glycerate + NADP+ <=> Hydroxypyruvate + NADPH + H+ (R01392, EC 1.1.1.79, 1.1.1.81). Catalysed by glyoxylate/hydroxypyruvate reductase: 132174889, 132188749; glyoxylate/succinic semialdehyde reductase: GLYR1 (132171015), GLYR2 (132188275).
9. D-Glycerate <=> 3-Phospho-D-glycerate. ATP + D-Glycerate <=> ADP + 3-Phospho-D-glycerate (R01514, EC 2.7.1.31). Catalysed by D-glycerate 3-kinase: 132187417.
10. From the product of step 7: Glycine <=> Ammonia. Glycine + Tetrahydrofolate + NAD+ <=> 5,10-Methylenetetrahydrofolate + Ammonia + CO2 + NADH + H+ (R01221, EC 1.4.1.27). Catalysed by glycine cleavage system P protein (glycine dehydrogenase): GLDP2 (132183751); dihydrolipoyl dehydrogenase: MTLPD2 (132162791), 132163379; glycine cleavage system T protein (aminomethyltransferase): 132172457; glycine cleavage system H protein: 132171288, 132174968.

Reaction sequence 15
1. 5-Phospho-alpha-D-ribose 1-diphosphate <=> 1-(5-Phospho-D-ribosyl)-ATP. 1-(5-Phospho-D-ribosyl)-ATP + Diphosphate <=> ATP + 5-Phospho-alpha-D-ribose 1-diphosphate (R01071, EC 2.4.2.17). Catalysed by ATP phosphoribosyltransferase: ATP-PRT2 (132167972).
2. 1-(5-Phospho-D-ribosyl)-ATP <=> Phosphoribosyl-AMP. 1-(5-Phospho-D-ribosyl)-ATP + H2O <=> Phosphoribosyl-AMP + Diphosphate (R04035, EC 3.6.1.31). Catalysed by phosphoribosyl-AMP cyclohydrolase / phosphoribosyl-ATP pyrophosphohydrolase: 132183404.
3. Phosphoribosyl-AMP <=> 5-(5-Phospho-D-ribosylaminoformimino)-1-(5-phosphoribosyl)-imidazole-4-carboxamide. Phosphoribosyl-AMP + H2O <=> 5-(5-Phospho-D-ribosylaminoformimino)-1-(5-phosphoribosyl)-imidazole-4-carboxamide (R04037, EC 3.5.4.19). Catalysed by phosphoribosyl-AMP cyclohydrolase / phosphoribosyl-ATP pyrophosphohydrolase: 132183404.
4. 5-(5-Phospho-D-ribosylaminoformimino)-1-(5-phosphoribosyl)-imidazole-4-carboxamide <=> N-(5'-Phospho-D-1'-ribulosylformimino)-5-amino-1-(5''-phospho-D-ribosyl)-4-imidazolecarboxamide (R04640, EC 5.3.1.16). Catalysed by phosphoribosylformimino-5-aminoimidazole carboxamide ribotide isomerase: APG10 (132192138).
5. N-(5'-Phospho-D-1'-ribulosylformimino)-5-amino-1-(5''-phospho-D-ribosyl)-4-imidazolecarboxamide <=> D-erythro-1-(Imidazol-4-yl)glycerol 3-phosphate. N-(5'-Phospho-D-1'-ribulosylformimino)-5-amino-1-(5''-phospho-D-ribosyl)-4-imidazolecarboxamide + L-Glutamine <=> D-erythro-1-(Imidazol-4-yl)glycerol 3-phosphate + 1-(5'-Phosphoribosyl)-5-amino-4-imidazolecarboxamide + L-Glutamate (R04558, EC 4.3.2.10). Catalysed by imidazole glycerol-phosphate synthase: AT-HF (132176261).
6. D-erythro-1-(Imidazol-4-yl)glycerol 3-phosphate <=> 3-(Imidazol-4-yl)-2-oxopropyl phosphate. D-erythro-1-(Imidazol-4-yl)glycerol 3-phosphate <=> 3-(Imidazol-4-yl)-2-oxopropyl phosphate + H2O (R03457, EC 4.2.1.19). Catalysed by imidazoleglycerol-phosphate dehydratase: 132168055, 132172799.
7. 3-(Imidazol-4-yl)-2-oxopropyl phosphate <=> L-Histidinol phosphate. L-Histidinol phosphate + 2-Oxoglutarate <=> 3-(Imidazol-4-yl)-2-oxopropyl phosphate + L-Glutamate (R03243, EC 2.6.1.9). Catalysed by histidinol-phosphate aminotransferase: 132184293.
8. L-Histidinol phosphate <=> L-Histidinol. L-Histidinol phosphate + H2O <=> L-Histidinol + Orthophosphate (R03013, EC 3.1.3.15). Catalysed by inositol-phosphate phosphatase / L-galactose 1-phosphate phosphatase / histidinol-phosphatase: IMPL2 (132184145).
9. L-Histidinol <=> L-Histidinal. L-Histidinol + NAD+ <=> L-Histidinal + NADH + H+ (R03012, EC 1.1.1.23). Catalysed by histidinol dehydrogenase: 132167072, 132187955.
10. L-Histidinal <=> L-Histidine. L-Histidinal + H2O + NAD+ <=> L-Histidine + NADH + H+ (R01163, EC 1.1.1.23). Catalysed by histidinol dehydrogenase: 132167072, 132187955.

Reaction sequence 16 (genes listed for only part of it)
1. 5-Phospho-alpha-D-ribose 1-diphosphate + L-Glutamine <=> 5-Phosphoribosylamine. 5-Phosphoribosylamine + Diphosphate + L-Glutamate <=> L-Glutamine + 5-Phospho-alpha-D-ribose 1-diphosphate + H2O (R01072, EC 2.4.2.14). Catalysed by amidophosphoribosyltransferase: 132174721.
2. 5-Phosphoribosylamine <=> 5'-Phosphoribosylglycinamide. ATP + 5-Phosphoribosylamine + Glycine <=> ADP + Orthophosphate + 5'-Phosphoribosylglycinamide (R04144, EC 6.3.4.13). Catalysed by phosphoribosylamine---glycine ligase: PUR2 (132179926).
3. 5'-Phosphoribosylglycinamide <=> 5'-Phosphoribosyl-N-formylglycinamide. 10-Formyltetrahydrofolate + 5'-Phosphoribosylglycinamide <=> Tetrahydrofolate + 5'-Phosphoribosyl-N-formylglycinamide (R04325, EC 2.1.2.2). Catalysed by phosphoribosylglycinamide formyltransferase: 132172941.
4. 5'-Phosphoribosyl-N-formylglycinamide <=> 2-(Formamido)-N1-(5'-phosphoribosyl)acetamidine. ATP + 5'-Phosphoribosyl-N-formylglycinamide + L-Glutamine + H2O <=> ADP + Orthophosphate + 2-(Formamido)-N1-(5'-phosphoribosyl)acetamidine + L-Glutamate (R04463, EC 6.3.5.3). Catalysed by phosphoribosylformylglycinamidine synthase: PUR4 (132188561).
5. 2-(Formamido)-N1-(5'-phosphoribosyl)acetamidine <=> Aminoimidazole ribotide. ATP + 2-(Formamido)-N1-(5'-phosphoribosyl)acetamidine <=> ADP + Orthophosphate + Aminoimidazole ribotide (R04208, EC 6.3.3.1). Catalysed by phosphoribosylformylglycinamidine cyclo-ligase: PUR5 (132172274).
6. Aminoimidazole ribotide <=> 5-Carboxyamino-1-(5-phospho-D-ribosyl)imidazole. Reaction R07404. No gene is listed for this step.
7. 5-Carboxyamino-1-(5-phospho-D-ribosyl)imidazole <=> 1-(5-Phospho-D-ribosyl)-5-amino-4-imidazolecarboxylate. Reaction R07405. No gene is listed for this step.
- Alternative to steps 6-7: Aminoimidazole ribotide <=> 1-(5-Phospho-D-ribosyl)-5-amino-4-imidazolecarboxylate. 1-(5-Phospho-D-ribosyl)-5-amino-4-imidazolecarboxylate <=> Aminoimidazole ribotide + CO2 (R04209, EC 4.1.1.21). Catalysed by phosphoribosylaminoimidazole carboxylase: 132172741.

This pathway is Metabolic pathways - Corylus avellana (European hazelnut).
KEGG pathway cave01100
